Cell wall biosynthesis in Escherichia coli 99 0670
Subsystem of AGORA2 Escherichia coli 99 0670, a genome-scale metabolic model of Escherichia coli 99 0670, version 2.01. It holds 39 reactions and 36 genes.

1. R07384 (CDPEAS)
   CMP + 2 H+ + Plasmenylethanolamine <=> 1-Alkenyl-2-acylglycerol + CDP-ethanolamine(1-)  (cytosol)
   Genes: WP_000964134.1 or BC77_RS22250

2. Ethanolamine ammonia-lyase (ETHAAL), EC 4.3.1.7
   Ethanolamine => Acetaldehyde + Ammonium  (cytosol)
   Genes: (WP_000769961.1 or BC77_RS08565) or BC77_RS08570 or (BC77_RS15535 or WP_000423729.1)

3. Ethanolamine phosphorylase (ETHAP), EC 4.99.1.-
   Ethanolamine + phosphate => (2-Aminoethyl)phosphonate + Hydrogen peroxide  (cytosol)
   Genes: BC77_RS04535

4. glucosamine-1-phosphate N-acetyltransferase (G1PACT), EC 2.3.1.157
   Acetyl-CoA + D-Glucosamine 1-phosphate => N-Acetyl-D-glucosamine 1-phosphate + CoA + H+  (cytosol)
   Genes: 1005423.3.4740_5_4.peg

5. glutamine synthetase (uaaAgld) (GLNSP1), EC 6.3.1.2
   ATP + Ammonium + Undecaprenyl-diphospho-N-acetylmuramoyl-(N-acetylglucosamine)-L-alanyl-D-glutamyl-L-lysyl-D-alanyl-D-alanine => ADP + H+ + phosphate + Undecaprenyl-diphospho-N-acetylmuramoyl-(N-acetylglucosamine)-L-alanyl-D-glutaminyl-L-lysyl-D-alanyl-D-alanine  (cytosol)
   Genes: BC77_RS13750

6. 3-hydroxybutyryl-CoA dehydrogenase (HBCD), EC 1.1.1.157
   3-hydroxyadipyl-CoA + NAD+ => 2 H+ + NADH + 3-Oxoadipyl-CoA  (cytosol)

7. Hexadecanoyl(palmitoyl)-glycerol-3-phosphate O-acyltransferase (HDG3PACT)
   Glycerol 3-phosphate + fa6coa,Iso-C16:0 CoA Isohexadecanoyl-CoA <=> 1-hexadecanoyl-sn-glycerol 3-phosphate + CoA  (cytosol)
   Genes: (WP_001272796.1 or BC77_RS01130) or (BC77_RS05705 and BC77_RS15990)

8. phosphoglucosamine mutase (PGAMT), EC 5.4.2.10
   D-Glucosamine 1-phosphate <=> D-Glucosamine 6-phosphate  (cytosol)
   Genes: 1005423.3.4156_3.peg

9. Stearoyl-glycerol-3-phosphate O-acyltransferase (SGAT)
   Glycerol 3-phosphate + Stearoyl-CoA (n-C18:0CoA) => 1-octadecanoyl-sn-glycerol 3-phosphate + CoA  (cytosol)
   Genes: (WP_001272796.1 or BC77_RS01130) or (BC77_RS05705 and BC77_RS15990)

10. Tetradecanoyl-CoA(myristoyl)-glycerol-3-phosphate O-acyltransferase (TDG3PACT)
   Glycerol 3-phosphate + Tetradecanoyl-CoA (n-C14:0CoA) <=> 1-tetradecanoyl-sn-glycerol 3-phosphate + CoA  (cytosol)
   Genes: (BC77_RS01130 or WP_001272796.1) or (BC77_RS15990 and BC77_RS05705)

11. dTDP-4-amino-4,6-dideoxy-D-glucose transaminase (TDPAGTA), EC 2.6.1.59
   dTDP-4-dehydro-6-deoxy-alpha-D-glucose(2-) + L-glutamate => 2-Oxoglutarate + dTDP-4-amino-4,6-dideoxy-D-galactose  (cytosol)
   Genes: BC77_RS02160

12. dTDP-4-amino-4,6-dideoxy-D-glucose acetyltransferase (TDPADGAT), EC 2.3.1.210
   Acetyl-CoA + dTDP-4-amino-4,6-dideoxy-D-galactose => CoA + dTDP-4-acetamido-4,6-dideoxy-D-galactose + H+  (cytosol)
   Genes: BC77_RS02165

13. DTDP-4-Dehydrorhamnose 3, 5-Epimerase (TDPDRE), EC 5.1.3.13
   dTDP-4-dehydro-6-deoxy-alpha-D-glucose(2-) => dTDP-4-dehydro-6-deoxy-L-mannose(2-)  (cytosol)

14. myristoyl-lipoteichoic acid synthesis (n=24), linked, N-acetylglucosamine substituted (TECA5S140), EC 2.7.8.-
   Myristoyllipoteichoic acid (n=24), linked, unsubstituted + 24 UDP-N-acetyl-alpha-D-glucosamine(2-) <=> 24 H+ + Myristoyllipoteichoic acid (n=24), linked, N-acetyl-D-glucosamine + 24 UDP  (cytosol)
   Genes: BC77_RS02195

15. palmitoyl-lipoteichoic acid synthesis (n=24), linked, N-acetylglucosamine substituted (TECA5S160), EC 2.7.8.-
   Palmitoyllipoteichoic acid (n=24), linked, unsubstituted + 24 UDP-N-acetyl-alpha-D-glucosamine(2-) <=> 24 H+ + Palmitoyllipoteichoic acid (n=24), linked, N-acetyl-D-glucosamine + 24 UDP  (cytosol)
   Genes: BC77_RS02195

16. stearoyl-lipoteichoic acid synthesis (n=24), linked, N-acetylglucosamine substituted (TECA5S180), EC 2.7.8.-
   Stearoyllipoteichoic acid (n=24), linked, unsubstituted + 24 UDP-N-acetyl-alpha-D-glucosamine(2-) <=> 24 H+ + Stearoyllipoteichoic acid (n=24), linked, N-acetyl-D-glucosamine + 24 UDP  (cytosol)
   Genes: BC77_RS02195

17. anteisopentadecanoyl-lipoteichoic acid synthesis (n=24), linked, N-acetylglucosamine substituted (TECA5SAI15), EC 2.7.8.-
   Anteisopentadecanoyllipoteichoic acid (n=24), linked, unsubstituted + 24 UDP-N-acetyl-alpha-D-glucosamine(2-) <=> Anteisopentadecanoyllipoteichoic acid (n=24), linked, N-acetyl-D-glucosamine + 24 H+ + 24 UDP  (cytosol)
   Genes: BC77_RS02195

18. anteisoheptadecanoyl-lipoteichoic acid synthesis (n=24), linked, N-acetylglucosamine substituted (TECA5SAI17), EC 2.7.8.-
   Anteisoheptadecanoyllipoteichoic acid (n=24), linked, unsubstituted + 24 UDP-N-acetyl-alpha-D-glucosamine(2-) <=> Anteisoheptadecanoyllipoteichoic acid (n=24), linked, N-acetyl-D-glucosamine + 24 H+ + 24 UDP  (cytosol)
   Genes: BC77_RS02195

19. isotetradecanoyl-lipoteichoic acid synthesis (n=24), linked, N-acetylglucosamine substituted (TECA5SI14), EC 2.7.8.-
   Isotetradecanoyllipoteichoic acid (n=24), linked, unsubstituted + 24 UDP-N-acetyl-alpha-D-glucosamine(2-) <=> 24 H+ + Isotetradecanoyllipoteichoic acid (n=24), linked, N-acetyl-D-glucosamine + 24 UDP  (cytosol)
   Genes: BC77_RS02195

20. isopentadecanoyl-lipoteichoic acid synthesis (n=24), linked, N-acetylglucosamine substituted (TECA5SI15), EC 2.7.8.-
   Isopentadecanoyllipoteichoic acid (n=24), linked, unsubstituted + 24 UDP-N-acetyl-alpha-D-glucosamine(2-) <=> 24 H+ + Isopentadecanoyllipoteichoic acid (n=24), linked, N-acetyl-D-glucosamine + 24 UDP  (cytosol)
   Genes: BC77_RS02195

21. isohexadecanoyl-lipoteichoic acid synthesis (n=24), linked, N-acetylglucosamine substituted (TECA5SI16), EC 2.7.8.-
   Isohexadecanoyllipoteichoic acid (n=24), linked, unsubstituted + 24 UDP-N-acetyl-alpha-D-glucosamine(2-) <=> 24 H+ + Isohexadecanoyllipoteichoic acid (n=24), linked, N-acetyl-D-glucosamine + 24 UDP  (cytosol)
   Genes: BC77_RS02195

22. isoheptadecanoyl-lipoteichoic acid synthesis (n=24), linked, N-acetylglucosamine substituted (TECA5SI17), EC 2.7.8.-
   Isoheptadecanoyllipoteichoic acid (n=24), linked, unsubstituted + 24 UDP-N-acetyl-alpha-D-glucosamine(2-) <=> 24 H+ + Isoheptadecanoyllipoteichoic acid (n=24), linked, N-acetyl-D-glucosamine + 24 UDP  (cytosol)
   Genes: BC77_RS02195

23. UDP-N-acetylenolpyruvoylglucosamine reductase (UAPGR), EC 1.1.1.158
   H+ + NADPH + UDP-N-acetyl-3-O-(1-carboxyvinyl)-D-glucosamine => NADP+ + UDP-N-acetylmuramate  (cytosol)
   Genes: BC77_RS23585 or WP_001016661.1

24. UDP-N-acetylmuramoyl-L-alanine synthetase (UAMAS), EC 6.3.2.8
   L-alanine + ATP + UDP-N-acetylmuramate => ADP + H+ + phosphate + UDP-N-acetylmuramoyl-L-alanine  (cytosol)
   Genes: BC77_RS22230 or (WP_000044849.1 or WP_000919231.1)

25. UDP-N-acetylmuramoyl-L-alanyl-D-glutamate synthetase (UAMAGS), EC 6.3.2.9
   ATP + D-Glutamate + UDP-N-acetylmuramoyl-L-alanine => ADP + H+ + phosphate + UDP-N-acetylmuramoyl-L-alanyl-D-glutamate  (cytosol)
   Genes: BC77_RS22245

26. UDP-N-acetylmuramoyl-L-alanyl-D-glutamate:L-lysine ligase (AMAGLL)
   ATP + L-lysine + UDP-N-acetylmuramoyl-L-alanyl-D-glutamate <=> ADP + H+ + phosphate + UDP-N-acetylmuramoyl-L-alanyl-alpha-D-glutamyl-L-lysine  (cytosol)
   Genes: BC77_RS06350 or WP_000192748.1

27. UDP-N-acetylmuramoyl-L-alanyl-D-glutamyl-meso-2,6-diaminopimelate synthetase (UAAGDS), EC 6.3.2.13
   meso-2,6-Diaminoheptanedioate + ATP + UDP-N-acetylmuramoyl-L-alanyl-D-glutamate => ADP + H+ + phosphate + UDP-N-acetylmuramoyl-L-alanyl-D-gamma-glutamyl-meso-2,6-diaminopimelate  (cytosol)
   Genes: BC77_RS22260

28. UDP-N-acetylmuramoyl-L-alanyl-D-glutamyl-meso-2,6-diaminopimeloyl-D-alanyl-D-alanine synthetase (UGMDDS), EC 6.3.2.15
   D-Alanyl-D-alanine + ATP + UDP-N-acetylmuramoyl-L-alanyl-D-gamma-glutamyl-meso-2,6-diaminopimelate => ADP + H+ + phosphate + UDP-N-acetylmuramoyl-L-alanyl-D-glutamyl-meso-2,6-diaminopimeloyl-D-alanyl-D-alanine  (cytosol)

29. phospho-N-acetylmuramoyl-pentapeptide-transferase (meso-2,6-diaminopimelate) (PAPPT3), EC 2.7.8.13
   Undecaprenyl phosphate + UDP-N-acetylmuramoyl-L-alanyl-D-glutamyl-meso-2,6-diaminopimeloyl-D-alanyl-D-alanine => Undecaprenyl-diphospho-N-acetylmuramoyl-L-alanyl-D-glutamyl-meso-2,6-diaminopimeloyl-D-alanyl-D-alanine + UMP  (cytosol)
   Genes: BC77_RS22250 or WP_000964134.1

30. UDP-N-acetylglucosamine-N-acetylmuramyl-(pentapeptide)pyrophosphoryl-undecaprenol N-acetylglucosamine transferase (UAGPT3), EC 2.4.1.227
   UDP-N-acetyl-alpha-D-glucosamine(2-) + Undecaprenyl-diphospho-N-acetylmuramoyl-L-alanyl-D-glutamyl-meso-2,6-diaminopimeloyl-D-alanyl-D-alanine => H+ + Undecaprenyl-diphospho-N-acetylmuramoyl-(N-acetylglucosamine)-L-ala-D-glu-meso-2,6-diaminopimeloyl-D-ala-D-ala + UDP  (cytosol)
   Genes: BC77_RS22235 or WP_001275836.1

31. glutamine synthetase (uaagmda) (GLNSP3), EC 6.3.1.2
   ATP + Ammonium + Undecaprenyl-diphospho-N-acetylmuramoyl-(N-acetylglucosamine)-L-ala-D-glu-meso-2,6-diaminopimeloyl-D-ala-D-ala => ADP + H+ + phosphate + Undecaprenyl-diphospho-N-acetylmuramoyl-(N-acetylglucosamine)-L-alanyl-D-glutaminyl-meso-2,6-diaminopimeloyl-D-alanyl-D-alanine  (cytosol)
   Genes: BC77_RS13750

32. Peptidoglycan subunit synthesis (PEPGLY)
   Peptidoglycan polymer (n-1 subunits) + H+ + Undecaprenyl-diphospho-N-acetylmuramoyl-(N-acetylglucosamine)-L-ala-D-glu-meso-2,6-diaminopimeloyl-D-ala-D-ala => Peptidoglycan polymer (n subunits) + CO2 + Undecaprenyl diphosphate  (cytosol)
   Genes: BC77_RS21955 or BC77_RS04435

33. undecaprenyl-diphosphatase (UDCPDP), EC 3.6.1.27
   H2O + Undecaprenyl diphosphate => H+ + phosphate + Undecaprenyl phosphate  (cytosol)
   Genes: WP_001301859.1 or BC77_RS05715 or WP_001281927.1

34. UDP-N-acetylglucosamine:undecaprenylphosphate N-acetylglucosamine -1-phosphate transferase (ACGAMT), EC 2.7.8.33
   UDP-N-acetyl-alpha-D-glucosamine(2-) + Undecaprenyl phosphate => UMP + Undecaprenyl diphospho N-acetyl-glucosamine  (cytosol)
   Genes: BC77_RS02195

35. phospho-N-acetylmuramoyl-pentapeptide-transferase (gamma-glutamate) (PAPPT2), EC 2.7.8.13
   UDP-N-acetylmuramoyl-L-alanyl-gamma-D-glutamyl-L-lysyl-D-alanyl-D-alanine + Undecaprenyl phosphate => Undecaprenyl-diphospho-N-acetylmuramoyl-L-alanyl-gamma-D-glutamyl-L-lysyl-D-alanyl-D-alanine + UMP  (cytosol)
   Genes: WP_000964134.1 or BC77_RS22250

36. UDP-N-acetylglucosamine-N-acetylmuramyl-(pentapeptide)pyrophosphoryl-undecaprenol N-acetylglucosamine transferase (UAGPT2), EC 2.4.1.227
   Undecaprenyl-diphospho-N-acetylmuramoyl-L-alanyl-gamma-D-glutamyl-L-lysyl-D-alanyl-D-alanine + UDP-N-acetyl-alpha-D-glucosamine(2-) => H+ + Undecaprenyl-diphospho-N-acetylmuramoyl-(N-acetylglucosamine)-L-alanyl-gamma-D-glutamyl-L-lysyl-D-alanyl-D-alanine + UDP  (cytosol)
   Genes: WP_001275836.1 or BC77_RS22235

37. glutamine synthetase (uaaGgla) (GLNSP2), EC 6.3.1.2
   ATP + Ammonium + Undecaprenyl-diphospho-N-acetylmuramoyl-(N-acetylglucosamine)-L-alanyl-gamma-D-glutamyl-L-lysyl-D-alanyl-D-alanine => ADP + H+ + phosphate + Undecaprenyl-diphospho-N-acetylmuramoyl-(N-acetylglucosamine)-L-alanyl-D-isoglutaminyl-L-lysyl-D-alanyl-D-alanine  (cytosol)
   Genes: BC77_RS13750

38. Undecaprenyl diphosphate synthase (UDCPDPS), EC 2.5.1.31
   Farnesyl diphosphate + 8 Isopentenyl diphosphate => 8 Diphosphate + Undecaprenyl diphosphate  (cytosol)
   Genes: BC77_RS21840

39. URFGTT, EC 2.1.1.-
   2-Octaprenyl-6-methoxy-1,4-benzoquinone + S-Adenosyl-L-methionine => 2-Octaprenyl-3-methyl-6-methoxy-1,4-benzoquinone + S-Adenosyl-L-homocysteine + H+  (cytosol)
   Genes: 1005423.3.4835_13.peg